One subsystem of L_lactis_310 (DriesClose/Validation-PaRMMoSaHN), a genome-scale metabolic model of an organism or community that the file does not name: 24 reactions and 11 genes.

- H2O + D-glucose-6-phosphate -> Phosphate + D-Glucose in the cytosol. D-Glucose-6-phosphate phosphohydrolase (EC 3.1.3.58, 3.1.3.9), no gene assigned.
- Pyruvate + ATP + H2CO3 -> Phosphate + H+ + ADP + Oxaloacetate in the cytosol. Pyruvate:carbon-dioxide ligase (ADP-forming) (EC 6.4.1.1), encoded by MAHDIM_03765.
- Oxaloacetate + GTP -> CO2 + Phosphoenolpyruvate + GDP in the cytosol. GTP:oxaloacetate carboxy-lyase (adding GTP;phosphoenolpyruvate-forming) (EC 4.1.1.32), no gene assigned.
- 2-Phospho-D-glycerate <-> H2O + Phosphoenolpyruvate in the cytosol. 2-phospho-D-glycerate hydro-lyase (phosphoenolpyruvate-forming) (EC 4.2.1.11), encoded by MAHDIM_02005 or MAHDIM_03710.
- Oxaloacetate + ITP -> CO2 + Phosphoenolpyruvate + IDP in the cytosol. ITP:oxaloacetate carboxy-lyase (adding ITP; phosphoenolpyruvate-forming) (EC 4.1.1.32), no gene assigned.
- H2O + D-fructose-1,6-bisphosphate -> Phosphate + D-fructose-6-phosphate in the cytosol. D-Fructose-1,6-bisphosphate 1-phosphohydrolase (EC 3.1.3.11), encoded by MAHDIM_01905.
- D-glucose-6-phosphate <-> D-fructose-6-phosphate in the cytosol. D-glucose-6-phosphate aldose-ketose-isomerase (EC 5.3.1.9), encoded by MAHDIM_12300.
- beta-D-Glucose 6-phosphate <-> D-fructose-6-phosphate in the cytosol. beta-D-Glucose 6-phosphate ketol-isomerase (EC 5.3.1.9), encoded by MAHDIM_12300.
- D-fructose-1,6-bisphosphate <-> Glycerone-phosphate + Glyceraldehyde3-phosphate in the cytosol. D-fructose-1,6-bisphosphate D-glyceraldehyde-3-phosphate-lyase (glycerone-phosphate-forming) (EC 4.1.2.13, 4.1.2.7), encoded by MAHDIM_11065.
- Glyceraldehyde3-phosphate <-> Glycerone-phosphate in the cytosol. D-glyceraldehyde-3-phosphate aldose-ketose-isomerase (EC 5.3.1.1), encoded by MAHDIM_06465.
- Sedoheptulose 1,7-bisphosphate <-> D-Erythrose4-phosphate + Glycerone-phosphate in the cytosol. Sedoheptulose 1,7-bisphosphate D-glyceraldehyde-3-phosphate-lyase (EC 4.1.2.13, 4.1.2.7), encoded by MAHDIM_11065.
- D-fructose-1-phosphate <-> Glycerone-phosphate + D-Glyceraldehyde in the cytosol. D-Fructose 1-phosphate D-glyceraldehyde-3-phosphate-lyase (EC 4.1.2.13, 4.1.2.7), encoded by MAHDIM_11065.
- 1,6-di-O-phosphonato-beta-D-fructofuranose <-> Glycerone-phosphate + Glyceraldehyde3-phosphate in the cytosol. beta-D-fructose-1,6-bisphosphate D-glyceraldehyde-3-phosphate-lyase (glycerone-phosphate-forming) (EC 4.1.2.13, 4.1.2.7), encoded by MAHDIM_11065.
- Phosphate + NAD + Glyceraldehyde3-phosphate <-> H+ + NADH + 1,3-Bisphospho-D-glycerate in the cytosol. D-Glyceraldehyde-3-phosphate:NAD+ oxidoreductase(phosphorylating) (EC 1.2.1.12), encoded by MAHDIM_03160 or MAHDIM_12715.
- 3-Phosphoglycerate + ATP <-> ADP + 1,3-Bisphospho-D-glycerate in the cytosol. ATP:3-phospho-D-glycerate 1-phosphotransferase (EC 2.7.2.3), encoded by MAHDIM_01840.
- H2O + DPG -> Phosphate + 2 H+ + 3-Phosphoglycerate in the cytosol. 2,3-bisphospho-D-glycerate 2-phosphohydrolase (EC 5.4.2.11, 3.1.3.13), encoded by MAHDIM_02330.
- 2-Phospho-D-glycerate <-> 3-Phosphoglycerate in the cytosol. 2-Phospho-D-glycerate 2,3-phosphomutase (EC 5.4.2.11, 3.1.3.13), encoded by MAHDIM_02330.
- D-glucose-6-phosphate <-> beta-D-Glucose 6-phosphate in the cytosol. alpha-D-Glucose 6-phosphate ketol-isomerase (EC 5.3.1.9), encoded by MAHDIM_12300.
- H2O + beta-D-Glucose 6-phosphate -> Phosphate + beta-D-Glucose in the cytosol. D-Glucose-6-phosphate phosphohydrolase (EC 3.1.3.58, 3.1.3.9), no gene assigned.
- 3-Phospho-D-erythronate <-> H2O + Phosphoenol-4-deoxy-3-tetrulosonate in the cytosol. 3-Phospho-D-erythronate hydro-lyase (EC 4.2.1.11), encoded by MAHDIM_02005 or MAHDIM_03710.
- H2O + 6-O-phosphonato-alpha-D-glucopyranose -> Phosphate + ALPHA-D-GLUCOSE in the cytosol. alpha-D-Glucose 6-phosphate phosphohydrolase (EC 3.1.3.58, 3.1.3.9), no gene assigned.
- 6-O-phosphonato-alpha-D-glucopyranose <-> 6-O-phosphonato-beta-D-fructofuranose in the cytosol. alpha-D-Glucose 6-phosphate ketol-isomerase (EC 5.3.1.9), encoded by MAHDIM_12300.
- H2O + 1,6-di-O-phosphonato-beta-D-fructofuranose -> Phosphate + 6-O-phosphonato-beta-D-fructofuranose in the cytosol. beta-D-Fructose 1,6-bisphosphate 1-phosphohydrolase (EC 3.1.3.11), encoded by MAHDIM_01905.
- H2O + 1,6-di-O-phosphonato-beta-D-fructofuranose -> Phosphate + D-fructose-6-phosphate in the cytosol. Fructose-bisphosphatase (EC 3.1.3.11), encoded by MAHDIM_01905.

Genes: MAHDIM_03765, MAHDIM_02005, MAHDIM_03710, MAHDIM_01905, MAHDIM_12300, MAHDIM_06465, MAHDIM_03160, MAHDIM_12715, MAHDIM_11065, MAHDIM_01840, MAHDIM_02330

Subsystem: gluconeogenesis III